Pentose phosphate pathway in an organism or community that the file does not name
Subsystem of E. coli iJR904 (bioasp/meneco-pp), a genome-scale metabolic model of an organism or community that the file does not name. It holds 8 reactions.
The model file names no subsystems; reactions are grouped by the subsystem or pathway that their identifiers have in BiGG, VMH, KEGG or MetaCyc, so a group may be only a fragment of its pathway.

- 2-Dehydro-3-deoxy-D-gluconate 6-phosphate -> Pyruvate + Glyceraldehyde 3-phosphate in the cytosol. 2-dehydro-3-deoxy-phosphogluconate aldolase (EC 4.1.2.14, 4.1.2.55), no gene assigned.
- Glyceraldehyde 3-phosphate + Sedoheptulose 7-phosphate <-> D-Fructose 6-phosphate + D-Erythrose 4-phosphate in the cytosol. Transaldolase (EC 2.2.1.2), no gene assigned.
- D-Erythrose 4-phosphate + xu5p-D <-> D-Fructose 6-phosphate + Glyceraldehyde 3-phosphate in the cytosol. Transketolase (EC 2.2.1.1), no gene assigned.
- D-Glucose 6-phosphate + NADP+ <-> H+ + NADPH + 6-phospho-D-glucono-1,5-lactone in the cytosol. Glucose 6-phosphate dehydrogenase (EC 1.1.1.363, 1.1.1.49), no gene assigned.
- 6-phospho-D-glucono-1,5-lactone + H2O -> H+ + 6-Phospho-D-gluconate in the cytosol. 6-phosphogluconolactonase (EC 3.1.1.31), no gene assigned.
- 6-Phospho-D-gluconate + NADP+ -> CO2 + NADPH + ru5p-D in the cytosol. Phosphogluconate dehydrogenase (EC 1.1.1.351, 1.1.1.44), no gene assigned.
- ru5p-D <-> xu5p-D in the cytosol. Ribulose 5-phosphate 3-epimerase (EC 5.1.3.1), no gene assigned.
- Alpha-D-Ribose 5-phosphate <-> ru5p-D in the cytosol. Ribose-5-phosphate isomerase (EC 5.3.1.6), no gene assigned.